A KEGG organism pathway
Organism: Bifidobacterium breve S27 (Prokaryotes > Bacteria > Actinomycetota > Bifidobacterium)
Derived from the reference map by orthology, which does not show that the pathway is active here.

Interactions and regulation (reference wiring, genes placed by orthology):
* Key: -> activation, -| inhibition, => induced expression, =| repressed expression, --- binding, -+- dissociation, ..> indirect effect, -/- lost interaction, ... state change.
* Orthophosphate is linked to bbukinI/phoR (relation type not given)
* bbukinI/phoR -> phoP (phosphorylation)
* phoP => pstS; bbukinI/phoR
* glnD -> glnB

Genes:
* glnD (BS27_0251): [protein-PII] uridylyltransferase [K00990; EC 2.7.7.59]
* glnA1 (BS27_0672): glutamine synthetase [K01915; EC 6.3.1.2]
* glnA2 (BS27_1301): glutamine synthetase [K01915; EC 6.3.1.2]
* pstS (BS27_1672): phosphate transport system substrate-binding protein [K02040]
* tadA (BS27_0148): pilus assembly protein CpaF [K02283; EC 7.4.2.8]
* dnaA (BS27_0001): chromosomal replication initiator protein [K02313]
* glnB (BS27_0250): nitrogen regulatory protein P-II 1 [K04751]
* bburA (BS27_0269): two-component system, NarL family, nitrate/nitrite response regulator NarL [K07684]
* bbukinI (BS27_1554): two-component system, OmpR family, sensor histidine kinase SenX3 [K07768; EC 2.7.13.3]
* phoR (BS27_1674): two-component system, OmpR family, sensor histidine kinase SenX3 [K07768; EC 2.7.13.3]
* phoP (BS27_1673): two-component system, OmpR family, response regulator RegX3 [K07776]
* BS27_0933: MFS transporter, OFA family, oxalate/formate antiporter [K08177]
* degP (BS27_0100): putative serine protease PepD [K08372; EC 3.4.21.-]
* BS27_0477: CRP/FNR family transcriptional regulator, cyclic AMP receptor protein [K10914]
* tadB (BS27_0149): tight adherence protein B [K12510]
* tadC (BS27_0150): tight adherence protein C [K12511]
* BS27_0431: low molecular weight protein-tyrosine phosphatase [K25307; EC 3.1.3.48]
* ptpA (BS27_1544): low molecular weight protein-tyrosine phosphatase [K25307; EC 3.1.3.48]

This pathway is Two-component system - Bifidobacterium breve S27.
KEGG pathway bbrs02020
Class: Environmental Information Processing > Signal transduction
